Generic genome-scale metabolic model of Homo sapiens (QuantitativeBiology/ai-hackathon-humangem): Beta oxidation of unsaturated fatty acids (n-7) (mitochondrial)
Organism: Homo sapiens
17 reactions and 12 genes.

1. medium-chain acyl-CoA dehydrogenase ((13Z)-eicosenoyl-CoA), EC 1.3.8.7, 1.3.8.8, 1.3.8.9, 1.3.99.-
   (13Z)-eicosenoyl-CoA + FAD → FADH2 + trans,cis-2,13-eicosadienoyl-CoA  (mitochondria)
   Genes: ACADVL or ACADL or ACADM or ACAD9
   MetaNetX MNXR158665

2. hydroxyacyl-CoA dehydrogenase trifunctional multienzyme complex, EC 4.2.1.17
   H2O + trans,cis-2,13-eicosadienoyl-CoA → 3(S)-hydroxy-13-cis-eicosenoyl-CoA  (mitochondria)
   Genes: HADHA

3. 3-hydroxyacyl-CoA dehydrogenase (3(S)-hydroxy-13-cis-eicosenoyl-CoA), EC 1.1.1.35, 1.1.1.211
   3(S)-hydroxy-13-cis-eicosenoyl-CoA + NAD+ → 3-oxo-13-cis-eicosenoyl-CoA + H+ + NADH  (mitochondria)
   Genes: HSD17B10 and HADHA and HADH

4. acetyl-CoA C-acyltransferase (3-oxo-13-cis-eicosenoyl-CoA), EC 2.3.1.16, 1.1.1.211
   3-oxo-13-cis-eicosenoyl-CoA + CoA → acetyl-CoA + cis-vaccenoyl-CoA  (mitochondria)
   Genes: HADHA and HADHB and ACAA2
   MetaNetX MNXR158667

5. medium-chain acyl-CoA dehydrogenase (cis-vaccenoyl-CoA), EC 1.3.8.7, 1.3.8.8, 1.3.8.9, 1.3.99.-
   cis-vaccenoyl-CoA + FAD → FADH2 + trans,cis-octadeca-2,11-dienoyl-CoA  (mitochondria)
   Genes: ACADVL or ACADL or ACADM or ACAD9
   MetaNetX MNXR158668

6. hydroxyacyl-CoA dehydrogenase trifunctional multienzyme complex, EC 4.2.1.17
   H2O + trans,cis-octadeca-2,11-dienoyl-CoA → (S)-3-hydroxy-11-cis-octadecenoyl-CoA  (mitochondria)
   Genes: HADHA

7. 3-hydroxyacyl-CoA dehydrogenase ((S)-3-hydroxy-11-cis-octadecenoyl-CoA), EC 1.1.1.35, 1.1.1.211
   (S)-3-hydroxy-11-cis-octadecenoyl-CoA + NAD+ → 3-oxo-11-cis-octadecenoyl-CoA + H+ + NADH  (mitochondria)
   Genes: HSD17B10 and HADHA and HADH

8. acetyl-CoA C-acyltransferase (3-oxo-11-cis-octadecenoyl-CoA), EC 2.3.1.16, 1.1.1.211
   3-oxo-11-cis-octadecenoyl-CoA + CoA → acetyl-CoA + palmitoleoyl-CoA  (mitochondria)
   Genes: HADHA and HADHB and ACAA2
   MetaNetX MNXR189319

9. medium-chain acyl-CoA dehydrogenase (palmitoleoyl-CoA), EC 1.3.8.7, 1.3.8.8, 1.3.8.9, 1.3.99.-
   FAD + palmitoleoyl-CoA → FADH2 + trans,cis-hexadeca-2,9-dienoyl-CoA  (mitochondria)
   Genes: ACADVL or ACADL or ACADM or ACAD9
   Evidence: PMID 1047780, 8973539, 11135616
   Rhea 40859; MetaNetX MNXR167887

10. hydroxyacyl-CoA dehydrogenase trifunctional multienzyme complex, EC 4.2.1.17
   H2O + trans,cis-hexadeca-2,9-dienoyl-CoA → (S)-3-hydroxypalmitoleoyl-CoA  (mitochondria)
   Genes: HADHA
   Evidence: PMID 9920399, 10407780, 9568246, 7923814

11. 3-hydroxyacyl-CoA dehydrogenase ((S)-3-hydroxypalmitoleoyl-CoA), EC 1.1.1.35, 1.1.1.211
   (S)-3-hydroxypalmitoleoyl-CoA + NAD+ → 3-oxopalmitoleoyl-CoA + H+ + NADH  (mitochondria)
   Genes: HSD17B10 and HADHA and HADH
   Evidence: PMID 7923814, 8319713, 11427448, 9920399

12. acetyl-CoA C-acyltransferase (3-oxopalmitoleoyl-CoA), EC 2.3.1.16, 1.1.1.211
   3-oxopalmitoleoyl-CoA + CoA → (7Z)-tetradecenoyl-CoA + acetyl-CoA  (mitochondria)
   Genes: HADHA and HADHB and ACAA2
   Evidence: PMID 7923814, 9920399, 9568246

13. medium-chain acyl-CoA dehydrogenase ((7Z)-tetradecenoyl-CoA), EC 1.3.8.7, 1.3.8.8, 1.3.8.9, 1.3.99.-
   (7Z)-tetradecenoyl-CoA + FAD → FADH2 + trans,cis-myristo-2,7-dienoyl-CoA  (mitochondria)
   Genes: ACADVL or ACADL or ACADM or ACAD9
   Evidence: PMID 1047780, 8973539, 11135616

14. hydroxyacyl-CoA dehydrogenase trifunctional multienzyme complex, EC 4.2.1.17
   H2O + trans,cis-myristo-2,7-dienoyl-CoA → cis-(3S)-hydroxytetradec-7-enoyl-CoA  (mitochondria)
   Genes: HADHA
   Evidence: PMID 9568246, 7923814, 9920399, 10407780

15. 3-hydroxyacyl-CoA dehydrogenase (cis-(3S)-hydroxytetradec-7-enoyl-CoA), EC 1.1.1.35, 1.1.1.211
   cis-(3S)-hydroxytetradec-7-enoyl-CoA + NAD+ → 3-oxomyrist-7-enoyl-CoA + H+ + NADH  (mitochondria)
   Genes: HSD17B10 and HADHA and HADH
   Evidence: PMID 8319713, 11427448, 9920399, 7923814

16. acetyl-CoA C-acyltransferase (3-oxomyrist-7-enoyl-CoA), EC 2.3.1.16, 1.1.1.211
   3-oxomyrist-7-enoyl-CoA + CoA → (5Z)-dodecenoyl-CoA + acetyl-CoA  (mitochondria)
   Genes: HADHA and HADHB and ACAA2
   Evidence: PMID 9920399, 9568246, 7923814

17. 3-cis-Dodecenoyl-CoA delta3-cis-delta2-trans-isomerase, EC 5.3.3.8, 5.3.3.-
   (2E)-dodecenoyl-CoA ⇌ (5Z)-dodecenoyl-CoA  (mitochondria)
   Genes: ECH1 or ECI1 or ECI2
   Evidence: PMID 8486162